Heme synthesis in Helicobacter pylori HPAG1
Subsystem of AGORA2 Helicobacter pylori HPAG1, a genome-scale metabolic model of Helicobacter pylori HPAG1, version 2.01. It holds 8 reactions and 8 genes.
Reactions are grouped by the subsystem they have in other AGORA2 strains.

1. Ferrochelatase, Cytosol (FCLTc)
   Fe2+ + Protoporphyrin -> 2 H+ + Protoheme  (cytoplasm)
   Genes: HPAG1_RS05150

2. glutamate-1-semialdehyde aminotransferase (G1SAT), EC 5.4.3.8
   L-Glutamate 1-semialdehyde <-> 5-Amino-4-oxopentanoate  (cytoplasm)
   Genes: HPAG1_RS01590

3. Porphobilinogen Synthase (PPBNGS), EC 4.2.1.24
   2 5-Amino-4-oxopentanoate -> 2 H2O + H+ + Porphobilinogen  (cytoplasm)
   Genes: HPAG1_RS00845

4. Hydroxymethylbilane Synthase (HMBS), EC 2.5.1.61, 4.3.1.8
   H2O + 4 Porphobilinogen -> Hydroxymethylbilane + 4 Ammonium  (cytoplasm)
   Genes: HPAG1_RS01245

5. Uroporphyrinogen-Iii Synthase (UPP3S), EC 4.2.1.75
   Hydroxymethylbilane -> H2O + Uroporphyrinogen III  (cytoplasm)
   Genes: WP_001207059.1 or HPAG1_RS05945

6. Uroporphyrinogen Decarboxylase (Uroporphyrinogen Iii) (UPPDC1), EC 4.1.1.37
   4 H+ + Uroporphyrinogen III -> 4 CO2 + Coproporphyrinogen III  (cytoplasm)
   Genes: HPAG1_RS02975

7. Coproporphyrinogen Oxidase (O2 Required) (CPPPGO), EC 1.3.3.3
   Coproporphyrinogen III + 2 H+ + O2 -> 2 CO2 + 2 H2O + Protoporphyrinogen IX  (cytoplasm)
   Genes: HPAG1_RS05955

8. uroporphyrinogen decarboxylase (uroporphyrinogen I) (UPPDC2b), EC 4.1.1.37
   UroporphyrinogenI + 4 H+ -> 4 CO2 + Coproporphyrinogen I  (cytoplasm)
   Genes: HPAG1_RS02975

Genes: HPAG1_RS05955, HPAG1_RS05150, HPAG1_RS01590, HPAG1_RS01245, HPAG1_RS00845, WP_001207059.1, HPAG1_RS05945, HPAG1_RS02975